Cardiolipin Biosynthesis CL(i-14:0/i-12:0/i-21:0/a-15:0)[rac] (SMP0432344)

Organism: Mus musculus
Category: Metabolite Pathway / Metabolic

Description:
Cardiolipin (CL) is an important component of the inner mitochondrial membrane where it constitutes about 20% of the total lipid composition. It is essential for the optimal function of numerous enzymes that are involved in mitochondrial energy metabolism (Wikipedia). Cardiolipin biosynthesis occurs mainly in the mitochondria, but there also exists an alternative synthesis route for CDP-diacylglycerol that takes place in the endoplasmic reticulum. This second route may supplement this pathway. All membrane-localized enzymes are coloured dark green in the image. First, dihydroxyacetone phosphate (or glycerone phosphate) from glycolysis is used by the cytosolic enzyme glycerol-3-phosphate dehydrogenase [NAD(+)] to synthesize sn-glycerol 3-phosphate. Second, the mitochondrial outer membrane enzyme glycerol-3-phosphate acyltransferase esterifies an acyl-group to the sn-1 position of sn-glycerol 3-phosphate to form 1-acyl-sn-glycerol 3-phosphate (lysophosphatidic acid or LPA). Third, the enzyme 1-acyl-sn-glycerol-3-phosphate acyltransferase converts LPA into phosphatidic acid (PA or 1,2-diacyl-sn-glycerol 3-phosphate) by esterifying an acyl-group to the sn-2 position of the glycerol backbone. PA is then transferred to the inner mitochondrial membrane to continue cardiolipin synthesis. Fourth, magnesium-dependent phosphatidate cytidylyltransferase catalyzes the conversion of PA into CDP-diacylglycerol. Fifth, CDP-diacylglycerol--glycerol-3-phosphate 3-phosphatidyltransferase synthesizes phosphatidylglycerophosphate (PGP). Sixth, phosphatidylglycerophosphatase and protein-tyrosine phosphatase dephosphorylates PGP to form phosphatidylglycerol (PG). Last, cardiolipin synthase catalyzes the synthesis of cardiolipin by transferring a phosphatidyl group from a second CDP-diacylglycerol to PG. It requires a divalent metal cation cofactor.

References:
PMID 3027100, PMID 3755721, PMID 3015943, PMID 1721057, PMID 16682971, PMID 16141072